A KEGG organism pathway
Organism: Stenotrophomonas sp. MYb57 (Prokaryotes > Bacteria > other Gammaproteobacteria > Stenotrophomonas)
Projected from a reference pathway through KEGG orthologs, so not all of it need apply to this organism.

Genes
- CLM74_17300: 5-formyltetrahydrofolate cyclo-ligase [K01934; EC 6.3.3.2]
- CLM74_03620: dihydrofolate reductase [K00287; EC 1.5.1.3]
- glyA (CLM74_03120): serine hydroxymethyltransferase [K00600; EC 2.1.2.1]
- CLM74_03610: thymidylate synthase [K00560; EC 2.1.1.45]
- CLM74_13880: 5-methyltetrahydrofolate--homocysteine methyltransferase [K00548; EC 2.1.1.13]
- CLM74_13885: methionine synthase [K00548; EC 2.1.1.13]

Name of this pathway: Folate transport and metabolism - Stenotrophomonas sp. MYb57
KEGG pathway stem04981
Class: Organismal Systems > Digestive system
